Alanine and Aspartate Metabolism in an organism or community that the file does not name
Subsystem of NP_bin_17_pep (JianfengLiu1/Biohydrogen_GEMs_iMeta), a genome-scale metabolic model of an organism or community that the file does not name. It holds 6 reactions and 7 genes.
The model file names no subsystems; reactions are grouped by the subsystem or pathway that their identifiers have in BiGG, VMH, KEGG or MetaCyc, so a group may be only a fragment of its pathway.

1. Alanine racemase, EC 5.1.1.1
   L-Alanine ⇌ D-Alanine  (cytosol)
   Genes: NP_bin_17_GM001026 or NP_bin_17_GM001852

2. L-alanine transaminase, EC 2.6.1.2
   2-Oxoglutarate + L-Alanine ⇌ L-Glutamate + Pyruvate  (cytosol)
   Genes: NP_bin_17_GM000210

3. Aspartate transaminase, EC 2.6.1.1
   2-Oxoglutarate + L-Aspartate ⇌ L-Glutamate + Oxaloacetate  (cytosol)
   Genes: NP_bin_17_GM000871 or NP_bin_17_GM001147

4. L-asparaginase, EC 3.5.1.1, 3.5.1.38, 3.5.5.4
   L-Asparagine + H2O → L-Aspartate + Ammonium  (cytosol)
   Genes: NP_bin_17_GM001357

5. Asparagine synthase (glutamine-hydrolysing), EC 6.3.5.4
   L-Aspartate + ATP + L-Glutamine + H2O → AMP + L-Asparagine + L-Glutamate + H+ + Diphosphate  (cytosol)
   Genes: NP_bin_17_GM001357

6. Asparagine synthetase, EC 6.3.1.1, 6.3.5.4
   L-Aspartate + ATP + Ammonium → AMP + L-Asparagine + H+ + Diphosphate  (cytosol)
   Genes: NP_bin_17_GM000604